oleate biosynthesis IV (anaerobic) in an organism or community that the file does not name
Subsystem of Generated by homology with MetaCyc database (JunGeng/Microbiota-D3), a genome-scale metabolic model of an organism or community that the file does not name. It holds 9 reactions and 3 genes.

1. (5Z)-3-oxo-tetradec-5-enoyl-[acyl-carrier-protein] synthase, EC 2.3.1.179, 2.3.1.41
   3Z-dodec-3-enoyl-ACPs + Malonyl-acyl-carrierprotein- + H+ => 5Z-3-oxo-tetradec-5-enoyl-ACPs + Acyl carrier protein + CO2  (system)
   Genes: WP_039904721.1
   Evidence: PMID 11566998

2. (5Z)-3-oxo-tetradec-5-enoyl-[acyl-carrier-protein] reductase, EC 1.1.1.100
   5Z-3-oxo-tetradec-5-enoyl-ACPs + NADPH + H+ => 3R-5Z-3-hydroxy-tetradec-5-enoyl-ACPs + NADP+  (system)
   Genes: WP_004609935.1

3. (2E,5Z)-tetradeca-2,5-dienoyl-[acp] reductase, EC 1.3.1.9
   2E-5Z-tetradeca-2-5-dienoyl-ACPs + NADH + H+ => 5Z-tetradec-5-enoyl-ACPs + NAD+  (system)
   Genes: WP_004610610.1

4. (7Z)-3-oxo-hexadec-7-enoyl-[acp] synthase, EC 2.3.1.179, 2.3.1.41
   5Z-tetradec-5-enoyl-ACPs + Malonyl-acyl-carrierprotein- + H+ => 7Z-3-oxo-hexadec-7-enoyl-ACPs + Acyl carrier protein + CO2  (system)
   Genes: WP_039904721.1
   Evidence: PMID 11566998

5. (7Z)-3-oxo-hexadec-7-enoyl-[acp] reductase, EC 1.1.1.100
   7Z-3-oxo-hexadec-7-enoyl-ACPs + NADPH + H+ => 3R-7Z-3-hydroxy-hexadec-7-enoyl-ACPs + NADP+  (system)
   Genes: WP_004609935.1

6. (2E,7Z)-hexadeca-2,7-dienoyl-[acp], EC 1.3.1.9
   2E-7Z-hexadeca-2-7-dienoyl-ACPs + NADH + H+ => 7Z-hexadec-7-enoyl-ACPs + NAD+  (system)
   Genes: WP_004610610.1

7. (9Z)-3-oxo-octadec-9-enoyl-[acp] synthase, EC 2.3.1.179, 2.3.1.41
   7Z-hexadec-7-enoyl-ACPs + Malonyl-acyl-carrierprotein- + H+ => 9Z-3-oxo-octadec-9-enoyl-ACPs + Acyl carrier protein + CO2  (system)
   Genes: WP_039904721.1
   Evidence: PMID 11566998

8. (9Z)-3-oxo-octadec-9-enoyl-[acp] reductase, EC 1.1.1.100
   9Z-3-oxo-octadec-9-enoyl-ACPs + NADPH + H+ => 3R-9Z-3-hydroxy-octadec-9-enoyl-ACPs + NADP+  (system)
   Genes: WP_004609935.1

9. (2E,9Z)-octadeca-2,9-dienoyl-[acp] reductase, EC 1.3.1.9
   2E-9Z-octadeca-2-9-dienoyl-ACPs + NADH + H+ => NAD+ + O-(S-(9Z)-octadecenoylpantetheine-4'-phosphoryl)-L-serine residue  (system)
   Genes: WP_004610610.1

Genes: WP_039904721.1, WP_004609935.1, WP_004610610.1